Mycobacterium_fortuitum_subsp_fortuitum_DSM_46621 (opencobra/cobratoolbox): Tryptophan metabolism
Organism: Mycolicibacterium fortuitum
12 reactions and 26 genes.

1. 5-Hydroxy-L-tryptophan decarboxy-lyase, EC 4.1.1.28
   H+ + 5-hydroxy-L-tryptophan => CO2 + serotonin(1+)  (cytosol)
   Genes: g.25575.CDS.1205 or g.25575.CDS.1220

2. 5-Hydroxykynurenamine decarboxy-lyase, EC 4.1.1.28
   H+ + 5-hydroxykynurenine => CO2 + 5-Hydroxykynurenamine  (cytosol)
   Genes: g.25575.CDS.1220 or g.25575.CDS.1205

3. acetyl-CoA C-acetyltransferase, EC 2.3.1.9
   2 Acetyl-CoA <=> CoA + Acetoacetyl-CoA  (cytosol)
   Genes: g.25575.CDS.5733 or (g.25575.CDS.1497 or g.25575.CDS.5079 or g.25575.CDS.812 or g.25575.CDS.5715 or g.25575.CDS.429 or g.25575.CDS.532 or g.25575.CDS.996 or g.25575.CDS.5165 or g.25575.CDS.4250 or g.25575.CDS.3553 or g.25575.CDS.1186 or g.25575.CDS.4621 or g.25575.CDS.1973 or g.25575.CDS.611 or g.25575.CDS.2294) or (g.25575.CDS.812 or g.25575.CDS.5079 or g.25575.CDS.1497 or g.25575.CDS.4753 or g.25575.CDS.264 or g.25575.CDS.1973 or g.25575.CDS.4621 or g.25575.CDS.1186 or g.25575.CDS.3553 or g.25575.CDS.4250 or g.25575.CDS.996 or g.25575.CDS.5165)

4. anthranilate synthase, EC 4.1.3.27
   chorismate + L-glutamine => H+ + L-glutamate(1-) + pyruvate + anthranilate  (cytosol)
   Genes: 1214102.3.peg.3316 or 1214102.3.peg.5785

5. anthranilate phosphoribosyltransferase, EC 2.4.2.18
   5-Phospho-alpha-D-ribose 1-diphosphate + anthranilate => Diphosphate + N-(5-Phospho-D-ribosyl)anthranilate  (cytosol)

6. phosphoribosylanthranilate isomerase, EC 5.3.1.24
   N-(5-Phospho-D-ribosyl)anthranilate <=> 1-(2-Carboxyphenylamino)-1-deoxy-D-ribulose 5-phosphate  (cytosol)
   Genes: 1214102.3.peg.4963

7. indole-3-glycerol-phosphate synthase, EC 4.1.1.48
   H+ + 1-(2-Carboxyphenylamino)-1-deoxy-D-ribulose 5-phosphate => H2O + CO2 + C-(3-Indolyl)-glycerol 3-phosphate  (cytosol)
   Genes: 1214102.3.peg.5787

8. tryptophan synthase (indoleglycerol phosphate), EC 4.2.1.20
   L-serine + C-(3-Indolyl)-glycerol 3-phosphate => H2O + Glyceraldehyde 3-phosphate + L-tryptophan  (cytosol)
   Genes: 1214102.3.peg.5788 or 1214102.3.peg.5789

9. (1S,2R)-1-C-(indol-3-yl)glycerol 3-phosphate
   C-(3-Indolyl)-glycerol 3-phosphate <=> Glyceraldehyde 3-phosphate + Indole  (cytosol)
   Genes: 1214102.3.peg.5788 or 1214102.3.peg.5789

10. Tryptophan synthase (indole), reversible
   L-serine + Indole <=> H2O + L-tryptophan  (cytosol)
   Genes: 1214102.3.peg.5788 or 1214102.3.peg.5789

11. L-Tryptophan decarboxy-lyase, EC 4.1.1.28
   H+ + L-tryptophan => CO2 + tryptaminium  (cytosol)
   Genes: g.25575.CDS.1220 or g.25575.CDS.1205

12. anthranilate synthase 2, EC 4.1.3.27
   Ammonium + chorismate => H+ + H2O + pyruvate + anthranilate  (cytosol)
   Genes: 1214102.3.peg.3316 or 1214102.3.peg.5785